AGORA2 Staphylococcus epidermidis NIHLM018: Nucleotide sugar metabolism
Organism: Staphylococcus epidermidis NIHLM018
4 reactions and 7 genes.

- CDP-3,6-dideoxy-D-glucose <-> CDP-3,6-dideoxy-D-mannose in the cytosol. CDP-3,6-dideoxy-D-glucose 2-epimerase, encoded by wecB [WP_001829933.1] or HMPREF9979_RS03275.
- ADP + D-Glucose 1-phosphate + H+ <-> ADP alpha-D-glucoside(2-) + phosphate in the cytosol. ADP:glucose-1-phosphate adenylyltransferase, encoded by WP_002438012.1.
- ADP + H+ + alpha-D-Ribose 5-phosphate <-> ADPribose + phosphate in the cytosol. ADP:D-ribose-5-phosphate adenylyltransferase, encoded by HMPREF9979_RS09985 or tagD [WP_001833002.1].
- ATP + alpha-D-Ribose 5-phosphate <-> ADP + H+ + D-Ribose 1,5-bisphosphate in the cytosol. ATP:D-ribose-5-phosphate 1-phosphotransferase, encoded by WP_001829979.1 or HMPREF9979_RS03235.